Organism: Homo sapiens
Category: Metabolic

Summary
A triglyceride (TG, triacylglycerol, TAG, or triacylglyceride) is an ester derived from glycerol and three fatty acids. Triglycerides are the main constituents of body fat in humans and other animals, as well as vegetable fat. They are also present in the blood to enable the bidirectional transference of adipose fat and blood glucose from the liver, and are a major component of human skin oils. (Wikipedia) De novo biosynthesis of triglycerides is also known as the phosphatidic acid pathway, and it is mainly associated with the liver and adipose tissue. All membrane-localized enzymes are coloured dark green in the image. First, dihydroxyacetone phosphate (or glycerone phosphate) from glycolysis is used by the cytosolic enzyme glycerol-3-phosphate dehydrogenase [NAD(+)] to synthesize sn-glycerol 3-phosphate. Second, the mitochondrial outer membrane enzyme glycerol-3-phosphate acyltransferase esterifies an acyl-group to the sn-1 position of sn-glycerol 3-phosphate to form 1-acyl-sn-glycerol 3-phosphate (lysophosphatidic acid or LPA). The next three steps are localized to the endoplasmic reticulum membrane. The enzyme 1-acyl-sn-glycerol-3-phosphate acyltransferase converts LPA into phosphatidic acid (1,2-diacyl-sn-glycerol 3-phosphate) by esterifying an acyl-group to the sn-2 position of the glycerol backbone. Next, magnesium-dependent phosphatidate phosphatase catalyzes the conversion of phosphatidic acid into diacylglycerol. Last, the enzyme diacylglycerol O-acyltransferase synthesizes triacylglycerol from diacylglycerol and a fatty acyl-CoA.

Proteins
Glycerol-3-phosphate acyltransferase 1, mitochondrial (GPAM, Q9HCL2); Glycerol-3-phosphate dehydrogenase [NAD(+)], cytoplasmic (GPD1, P21695); 1-acyl-sn-glycerol-3-phosphate acyltransferase alpha (AGPAT1, Q99943); Diacylglycerol O-acyltransferase 1 (DGAT1, O75907); Phosphatidate phosphatase LPIN1 (LPIN1, Q14693)

Metabolites
Coenzyme A; DG(i-22:0/19:0/0:0); Decanoyl-CoA; Dihydroxyacetone phosphate; Glycerol 3-phosphate; Hydrogen Ion; Isodocosanoyl-CoA; LPA(i-22:0/0:0); NAD; NADH; Nonadecanoyl-CoA; PA(i-22:0/19:0); Phosphate; TG(i-22:0/19:0/10:0); Water

Reactions
1. NADH + Dihydroxyacetone phosphate + Hydrogen Ion => NAD + Glycerol 3-phosphate; catalyst: Glycerol-3-phosphate dehydrogenase [NAD(+)], cytoplasmic (GPD1)
2. Isodocosanoyl-CoA + Glycerol 3-phosphate => Coenzyme A + LPA(i-22:0/0:0); catalyst: Glycerol-3-phosphate acyltransferase 1, mitochondrial (GPAM)
3. Nonadecanoyl-CoA + LPA(i-22:0/0:0) => Coenzyme A + PA(i-22:0/19:0); catalyst: 1-acyl-sn-glycerol-3-phosphate acyltransferase alpha (AGPAT1)
4. Water + PA(i-22:0/19:0) => DG(i-22:0/19:0/0:0) + Phosphate; catalyst: Phosphatidate phosphatase LPIN1 (LPIN1)
5. DG(i-22:0/19:0/0:0) + Decanoyl-CoA => Coenzyme A + TG(i-22:0/19:0/10:0); catalyst: Diacylglycerol O-acyltransferase 1 (DGAT1)

Linked pathways
Glycolysis via Dihydroxyacetone phosphate

References
PMID 18238778, PMID 21873652, PMID 16214399, PMID 8944226, PMID 24549054, PMID 7772607, PMID 14702039, PMID 17974005

Pathway: De Novo Triacylglycerol Biosynthesis TG(i-22:0/19:0/10:0) (SMP0041811, PW042715)